L-cysteine biosynthesis I in an organism or community that the file does not name
Subsystem of GCA_029023785.1 (dienerlab/2026_strain_course), a genome-scale metabolic model of an organism or community that the file does not name. It holds 6 reactions and 4 genes.

1. acetyl-CoA:L-serine O-acetyltransferase, EC 2.3.1.30
   Acetyl-CoA + L-Serine → CoA + O-Acetyl-L-serine  (cytosol)
   Genes: CP118955_1_2277

2. O3-acetyl-L-serine:hydrogen-sulfide 2-amino-2-carboxyethyltransferase, EC 2.5.1.47
   O-Acetyl-L-serine + H2S → Acetate + L-Cysteine  (cytosol)
   Genes: CP118955_1_1339 or CP118955_1_407

3. O3-Acetyl-L-serine acetate-lyase (adding hydrogen sulfide), EC 2.5.1.47
   O-Acetyl-L-serine + H2S2O3 ⇌ H+ + Acetate + S-sulfocysteine  (cytosol)
   Genes: CP118955_1_1339 or CP118955_1_407

4. cysteine synthase (Selenide), EC 2.5.1.47
   O-Acetyl-L-serine + Selenide ⇌ H+ + Acetate + L-Selenocysteine  (cytosol)
   Genes: CP118955_1_1339 or CP118955_1_407

5. O3-Acetyl-L-serine acetate-lyase (adding hydrogen sulfide), EC 2.5.1.47
   O-Acetyl-L-serine + Selenide → H+ + Acetate + Selenocysteine  (cytosol)
   Genes: CP118955_1_1339 or CP118955_1_407

6. O3-acetyl-L-serine:thiosulfate 2-amino-2-carboxyethyltransferase (reducing, L-cysteine-forming), EC 2.5.1.47
   O-Acetyl-L-serine + H2S2O3 + trdrd → H+ + Acetate + L-Cysteine + Sulfite + trdox  (cytosol)
   Genes: CP118955_1_1339 or CP118955_1_406 or CP118955_1_407